methylglyoxal degradation V in an organism or community that the file does not name
Subsystem of output (mishakula-group/BioEMMA_article), a genome-scale metabolic model of an organism or community that the file does not name. It holds 6 reactions and 10 genes.

reaction | equation | compartment | EC | gene rule | PMID
rxn04937_c0: lactaldehyde:NADP+ oxidoreductase | NADP + Lactaldehyde <-> H+ + NADPH + 2-Oxopropanal | cytosol | 1.1.1.283 | GJPNBCKF_03512 | -
rxn00149_c0: Pyruvaldehyde:NAD+ oxidoreductase | H2O + NAD + 2-Oxopropanal -> 2 H+ + Pyruvate + NADH | cytosol | 1.2.1.22 | GJPNBCKF_00715 or GJPNBCKF_02933 or GJPNBCKF_03039 or GJPNBCKF_03333 or GJPNBCKF_03409 or GJPNBCKF_03979 or GJPNBCKF_04011 or GJPNBCKF_04182 | -
rxn01618_c0: (S)-Lactaldehyde:NADP+ oxidoreductase | H+ + NADPH + 2-Oxopropanal -> NADP + L-Lactaldehyde | cytosol | 1.1.1.283 | GJPNBCKF_03512 | -
rxn01053_c0: (S)-lactaldehyde:NAD+ oxidoreductase | H2O + NAD + L-Lactaldehyde -> 2 H+ + NADH + L-Lactate | cytosol | 1.2.1.21 | GJPNBCKF_00715 or GJPNBCKF_02933 or GJPNBCKF_03039 or GJPNBCKF_03333 or GJPNBCKF_03409 or GJPNBCKF_03979 or GJPNBCKF_04011 or GJPNBCKF_04182 | -
rxn00145_c0: (S)-Lactate:ferricytochrome-c 2-oxidoreductase | 2 Cytochrome c3+ + L-Lactate -> 2 H+ + Pyruvate + 2 Cytochrome c2+ | cytosol | 1.1.2.3 | GJPNBCKF_02176 | -
rxn15660_c0: lactaldehyde:NADP+ oxidoreductase | NADP + D-Lactaldehyde <-> H+ + NADPH + 2-Oxopropanal | cytosol | 1.1.1.283 | GJPNBCKF_03512 | -